One subsystem of AGORA2 Enterococcus faecalis SF24413, a genome-scale metabolic model of Enterococcus faecalis SF24413, version 2.01: 22 reactions and 16 genes.

1. Carbamoyl-Phosphate Synthase (Glutamine-Hydrolysing), EC 6.3.5.5
   2 ATP + L-glutamine + H2O + Bicarbonate -> 2 ADP + Carbamoyl phosphate + L-glutamate + 2 H+ + phosphate  (cytosol)
   Genes: 1158619.3.1663_1.peg or 1158619.3.1664_4.peg

2. aspartate carbamoyltransferase, EC 2.1.3.2
   L-aspartate + Carbamoyl phosphate -> N-Carbamoyl-L-aspartate + H+ + phosphate  (cytosol)
   Genes: 1158619.3.1666_5.peg

3. Dihydroorotase, EC 3.5.2.3
   (S)-dihydroorotate + H2O <-> N-Carbamoyl-L-aspartate + H+  (cytosol)
   Genes: 1158619.3.1665_6.peg

4. CTP Synthase (Glutamine), EC 6.3.4.2
   ATP + L-glutamine + H2O + UTP -> ADP + CTP + L-glutamate + 2 H+ + phosphate  (cytosol)
   Genes: 1158619.3.1177_19.peg

5. Fumarate dependent DHORD, EC 1.3.98.1
   (S)-dihydroorotate + Fumarate -> Orotate + Succinate  (cytosol)
   Genes: 1158619.3.2309_8.peg or 1158619.3.404_9.peg

6. Orotidine-5-phosphate pyrophosphate phosphoribosyltransferase, EC 2.4.2.10
   Orotate + 5-Phospho-alpha-D-ribose 1-diphosphate -> Orotidine 5-phosphate + Diphosphate  (cytosol)
   Genes: 1158619.3.1659_13.peg

7. Orotidine-5-Phosphate Decarboxylase, EC 4.1.1.23
   H+ + Orotidine 5-phosphate -> CO2 + UMP  (cytosol)
   Genes: 1158619.3.1660_14.peg

8. Uridine Kinase (ATP:Uridine), EC 2.7.1.213, 2.7.1.48
   ATP + Uridine -> ADP + H+ + UMP  (cytosol)
   Genes: UCC_RS06430

9. cytidine kinase (dCTP:Cytidine), EC 2.7.1.48
   Cytidine + dCTP -> CMP + dCDP + H+  (cytosol)
   Genes: UCC_RS06430

10. cytidine kinase (dUTP:Cytidine), EC 2.7.1.48
   Cytidine + dUTP -> CMP + dUDP + H+  (cytosol)
   Genes: UCC_RS06430

11. cytidine kinase (dATP:Cytidine), EC 2.7.1.48
   Cytidine + dATP -> CMP + dADP + H+  (cytosol)
   Genes: UCC_RS06430

12. cytidine kinase (dGTP:Cytidine), EC 2.7.1.48
   Cytidine + dGTP -> CMP + dGDP + H+  (cytosol)
   Genes: UCC_RS06430

13. cytidine kinase (dTTP:Cytidine), EC 2.7.1.48
   Cytidine + dTTP -> CMP + dTDP + H+  (cytosol)
   Genes: UCC_RS06430

14. uridine kinase (GTP:Uridine), EC 2.7.1.48
   GTP + Uridine -> GDP + H+ + UMP  (cytosol)
   Genes: UCC_RS06430

15. uridine kinase (ITP:Uridine), EC 2.7.1.48
   ITP(3-) + Uridine -> H+ + IDP(3-) + UMP  (cytosol)
   Genes: UCC_RS06430

16. uridine kinase (UTP:Uridine), EC 2.7.1.48
   Uridine + UTP -> H+ + UDP + UMP  (cytosol)
   Genes: UCC_RS06430

17. uridine kinase (dCTP:Uridine), EC 2.7.1.48
   dCTP + Uridine -> dCDP + H+ + UMP  (cytosol)
   Genes: UCC_RS06430

18. uridine kinase (dUTP:Uridine), EC 2.7.1.48
   dUTP + Uridine -> dUDP + H+ + UMP  (cytosol)
   Genes: UCC_RS06430

19. uridine kinase (dATP:Uridine), EC 2.7.1.48
   dATP + Uridine -> dADP + H+ + UMP  (cytosol)
   Genes: UCC_RS06430

20. uridine kinase (dGTP:Uridine), EC 2.7.1.48
   dGTP + Uridine -> dGDP + H+ + UMP  (cytosol)
   Genes: UCC_RS06430

21. uridine kinase (dTTP:Uridine), EC 2.7.1.48
   dTTP + Uridine -> dTDP + H+ + UMP  (cytosol)
   Genes: UCC_RS06430

22. yUMP synthetase, EC 4.2.1.70
   alpha-D-Ribose 5-phosphate + uracil <-> H2O + Pseudouridine 5-phosphate  (cytosol)
   Genes: (UCC_RS08835 and (UCC_RS19120 or UCC_RS16585)) or unknown genes and UCC_RS05640 and UCC_RS09700 and UCC_RS10565)

Genes: 1158619.3.1666_5.peg, 1158619.3.1663_1.peg, 1158619.3.1664_4.peg, 1158619.3.1177_19.peg, 1158619.3.2309_8.peg, 1158619.3.404_9.peg, 1158619.3.1665_6.peg, 1158619.3.1660_14.peg, 1158619.3.1659_13.peg, UCC_RS06430, UCC_RS08835, UCC_RS19120, UCC_RS16585, UCC_RS05640, UCC_RS09700, UCC_RS10565

Subsystem: Pyrimidine synthesis